# De Novo Triacylglycerol Biosynthesis TG(18:0/24:0/22:0) (SMP0018373, PW019248)

Organism: Homo sapiens
Category: Metabolic

## Description
A triglyceride (TG, triacylglycerol, TAG, or triacylglyceride) is an ester derived from glycerol and three fatty acids. Triglycerides are the main constituents of body fat in humans and other animals, as well as vegetable fat. They are also present in the blood to enable the bidirectional transference of adipose fat and blood glucose from the liver, and are a major component of human skin oils. (Wikipedia) De novo biosynthesis of triglycerides is also known as the phosphatidic acid pathway, and it is mainly associated with the liver and adipose tissue. All membrane-localized enzymes are coloured dark green in the image. First, dihydroxyacetone phosphate (or glycerone phosphate) from glycolysis is used by the cytosolic enzyme glycerol-3-phosphate dehydrogenase [NAD(+)] to synthesize sn-glycerol 3-phosphate. Second, the mitochondrial outer membrane enzyme glycerol-3-phosphate acyltransferase esterifies an acyl-group to the sn-1 position of sn-glycerol 3-phosphate to form 1-acyl-sn-glycerol 3-phosphate (lysophosphatidic acid or LPA). The next three steps are localized to the endoplasmic reticulum membrane. The enzyme 1-acyl-sn-glycerol-3-phosphate acyltransferase converts LPA into phosphatidic acid (1,2-diacyl-sn-glycerol 3-phosphate) by esterifying an acyl-group to the sn-2 position of the glycerol backbone. Next, magnesium-dependent phosphatidate phosphatase catalyzes the conversion of phosphatidic acid into diacylglycerol. Last, the enzyme diacylglycerol O-acyltransferase synthesizes triacylglycerol from diacylglycerol and a fatty acyl-CoA.

## Steps
1. NADH + Dihydroxyacetone phosphate + Hydrogen Ion => NAD + Glycerol 3-phosphate; catalysed by Glycerol-3-phosphate dehydrogenase [NAD(+)], cytoplasmic (GPD1)
2. Stearoyl-CoA + Glycerol 3-phosphate => Coenzyme A + LPA(18:0/0:0); catalysed by Glycerol-3-phosphate acyltransferase 1, mitochondrial (GPAM)
3. Tetracosanoyl-CoA + LPA(18:0/0:0) => Coenzyme A + PA(18:0/24:0); catalysed by 1-acyl-sn-glycerol-3-phosphate acyltransferase alpha (AGPAT1)
4. Water + PA(18:0/24:0) => DG(18:0/24:0/0:0) + Phosphate; catalysed by Phosphatidate phosphatase LPIN1 (LPIN1)
5. DG(18:0/24:0/0:0) + Docosanoyl-CoA => Coenzyme A + TG(18:0/24:0/22:0); catalysed by Diacylglycerol O-acyltransferase 1 (DGAT1)

## Linked pathways
Glycolysis via Dihydroxyacetone phosphate

## Proteins
Glycerol-3-phosphate acyltransferase 1, mitochondrial (GPAM, Q9HCL2); Glycerol-3-phosphate dehydrogenase [NAD(+)], cytoplasmic (GPD1, P21695); 1-acyl-sn-glycerol-3-phosphate acyltransferase alpha (AGPAT1, Q99943); Diacylglycerol O-acyltransferase 1 (DGAT1, O75907); Phosphatidate phosphatase LPIN1 (LPIN1, Q14693)

## Metabolites
Coenzyme A; DG(18:0/24:0/0:0); Dihydroxyacetone phosphate; Docosanoyl-CoA; Glycerol 3-phosphate; Hydrogen Ion; LPA(18:0/0:0); NAD; NADH; PA(18:0/24:0); Phosphate; Stearoyl-CoA; TG(18:0/24:0/22:0); Tetracosanoyl-CoA; Water

## References
PMID 18238778, PMID 21873652, PMID 16214399, PMID 8944226, PMID 24549054, PMID 7772607, PMID 14702039, PMID 17974005